MetaCyc:mevalonate pathway I (eukaryotes and bacteria) in an organism or community that the file does not name
Subsystem of Model Exported from COBRA Toolbox (emilpaulitz/PCM), a genome-scale metabolic model of an organism or community that the file does not name. It holds 4 reactions and 2 genes.

reaction | equation | compartment | EC | gene rule | PMID
isopentenyl-diphosphate Delta3-Delta2-isomerase | [PR0101] Isopentenyl_diphosphate + 0.000255203 prot_G00670 => Dimethylallyl_diphosphate | chloroplast | 5.3.3.2 | ATTul_0_3G11840 | -
isopentenyl-diphosphate Delta3-Delta2-isomerase (reversible) | Dimethylallyl_diphosphate + 0.000255203 prot_G00670 => [PR0101] Isopentenyl_diphosphate | chloroplast | 5.3.3.2 | ATTul_0_3G11840 | -
isopentenyl-diphosphate Delta3-Delta2-isomerase | [PR0101] Isopentenyl_diphosphate + 0.000257832 prot_G01262 => Dimethylallyl_diphosphate | chloroplast | 5.3.3.2 | ATTul_0_5G24010 | -
isopentenyl-diphosphate Delta3-Delta2-isomerase (reversible) | Dimethylallyl_diphosphate + 0.000257832 prot_G01262 => [PR0101] Isopentenyl_diphosphate | chloroplast | 5.3.3.2 | ATTul_0_5G24010 | -